Pathway: Biosynthesis of secondary metabolites - Mycobacterium kiyosense (part 1 of 3)
KEGG pathway mky01110
Organism: Mycobacterium kiyosense (Prokaryotes > Bacteria > Actinomycetota > Mycobacterium)
Genes are placed on KEGG's reference pathway by orthology. The organism may not use every step.
Only part of this genome's gene assignments is listed here.
Class: Pathway map

Valine/isoleucine biosynthesis, pyruvate => valine / 2-oxobutanoate => isoleucine (module M00019, complete in this genome)
1) Pyruvate <=> (S)-2-Acetolactate. (S)-2-Acetolactate + CO2 <=> 2 Pyruvate (R00226, EC 2.2.1.6). Catalysed by acetolactate synthase I/II/III large subunit: IWGMT90018_05080, ilvB (IWGMT90018_18480), ilvB-1 (IWGMT90018_34500), ilvX (IWGMT90018_56660); acetolactate synthase I/III small subunit: ilvH (IWGMT90018_18490).
2) (S)-2-Acetolactate <=> 3-Hydroxy-3-methyl-2-oxobutanoic acid (R05071, EC 1.1.1.86). Catalysed by ketol-acid reductoisomerase: ilvC (IWGMT90018_18500).
3) 3-Hydroxy-3-methyl-2-oxobutanoic acid <=> (R)-2,3-Dihydroxy-3-methylbutanoate. (R)-2,3-Dihydroxy-3-methylbutanoate + NADP+ <=> 3-Hydroxy-3-methyl-2-oxobutanoic acid + NADPH + H+ (R04440, EC 1.1.1.86). Catalysed by ketol-acid reductoisomerase: ilvC.
  Alternative to steps 2-3: (S)-2-Acetolactate => (R)-2,3-Dihydroxy-3-methylbutanoate. (R)-2,3-Dihydroxy-3-methylbutanoate + NADP+ <=> (S)-2-Acetolactate + NADPH + H+ (R04439, EC 1.1.1.86). Catalysed by ketol-acid reductoisomerase: ilvC.
4) (R)-2,3-Dihydroxy-3-methylbutanoate <=> 3-Methyl-2-oxobutanoic acid. (R)-2,3-Dihydroxy-3-methylbutanoate <=> 3-Methyl-2-oxobutanoic acid + H2O (R04441, EC 4.2.1.9). Catalysed by dihydroxy-acid dehydratase: ilvD (IWGMT90018_04420).
5) 3-Methyl-2-oxobutanoic acid <=> L-Valine. L-Valine + 2-Oxoglutarate <=> 3-Methyl-2-oxobutanoic acid + L-Glutamate (R01214, EC 2.6.1.42). Catalysed by branched-chain amino acid aminotransferase: ilvE (IWGMT90018_24750).
6) New starting compound: 2-Oxobutanoate <=> (S)-2-Aceto-2-hydroxybutanoate. Pyruvate + 2-Oxobutanoate <=> (S)-2-Aceto-2-hydroxybutanoate + CO2 (R08648, EC 2.2.1.6). Catalysed by acetolactate synthase I/II/III large subunit: IWGMT90018_05080, ilvB, ilvB-1, ilvX; acetolactate synthase I/III small subunit: ilvH.
7) (S)-2-Aceto-2-hydroxybutanoate <=> (R)-3-Hydroxy-3-methyl-2-oxopentanoate (R05069, EC 1.1.1.86). Catalysed by ketol-acid reductoisomerase: ilvC.
8) (R)-3-Hydroxy-3-methyl-2-oxopentanoate <=> (R)-2,3-Dihydroxy-3-methylpentanoate. (R)-2,3-Dihydroxy-3-methylpentanoate + NADP+ <=> (R)-3-Hydroxy-3-methyl-2-oxopentanoate + NADPH + H+ (R05068, EC 1.1.1.86). Catalysed by ketol-acid reductoisomerase: ilvC.
9) (R)-2,3-Dihydroxy-3-methylpentanoate <=> (S)-3-Methyl-2-oxopentanoic acid. (R)-2,3-Dihydroxy-3-methylpentanoate <=> (S)-3-Methyl-2-oxopentanoic acid + H2O (R05070, EC 4.2.1.9). Catalysed by dihydroxy-acid dehydratase: ilvD.
10) (S)-3-Methyl-2-oxopentanoic acid <=> L-Isoleucine. L-Isoleucine + 2-Oxoglutarate <=> (S)-3-Methyl-2-oxopentanoic acid + L-Glutamate (R02199, EC 2.6.1.42). Catalysed by branched-chain amino acid aminotransferase: ilvE.

Histidine biosynthesis, PRPP => histidine (module M00026, complete in this genome)
1) 5-Phospho-alpha-D-ribose 1-diphosphate <=> 1-(5-Phospho-D-ribosyl)-ATP. 1-(5-Phospho-D-ribosyl)-ATP + Diphosphate <=> ATP + 5-Phospho-alpha-D-ribose 1-diphosphate (R01071, EC 2.4.2.17). Catalysed by ATP phosphoribosyltransferase: hisG (IWGMT90018_26820).
2) 1-(5-Phospho-D-ribosyl)-ATP <=> Phosphoribosyl-AMP. 1-(5-Phospho-D-ribosyl)-ATP + H2O <=> Phosphoribosyl-AMP + Diphosphate (R04035, EC 3.6.1.31). Catalysed by phosphoribosyl-ATP pyrophosphohydrolase: hisE (IWGMT90018_26810).
3) Phosphoribosyl-AMP <=> 5-(5-Phospho-D-ribosylaminoformimino)-1-(5-phosphoribosyl)-imidazole-4-carboxamide. Phosphoribosyl-AMP + H2O <=> 5-(5-Phospho-D-ribosylaminoformimino)-1-(5-phosphoribosyl)-imidazole-4-carboxamide (R04037, EC 3.5.4.19). Catalysed by phosphoribosyl-AMP cyclohydrolase: hisI (IWGMT90018_33450).
4) 5-(5-Phospho-D-ribosylaminoformimino)-1-(5-phosphoribosyl)-imidazole-4-carboxamide <=> N-(5'-Phospho-D-1'-ribulosylformimino)-5-amino-1-(5''-phospho-D-ribosyl)-4-imidazolecarboxamide (R04640, EC 5.3.1.16). Catalysed by phosphoribosyl isomerase A: priA_1 (IWGMT90018_33480).
5) N-(5'-Phospho-D-1'-ribulosylformimino)-5-amino-1-(5''-phospho-D-ribosyl)-4-imidazolecarboxamide <=> D-erythro-1-(Imidazol-4-yl)glycerol 3-phosphate. N-(5'-Phospho-D-1'-ribulosylformimino)-5-amino-1-(5''-phospho-D-ribosyl)-4-imidazolecarboxamide + L-Glutamine <=> D-erythro-1-(Imidazol-4-yl)glycerol 3-phosphate + 1-(5'-Phosphoribosyl)-5-amino-4-imidazolecarboxamide + L-Glutamate (R04558, EC 4.3.2.10). Catalysed by imidazole glycerol-phosphate synthase subunit HisF: hisF (IWGMT90018_33460); imidazole glycerol-phosphate synthase subunit HisH: hisH (IWGMT90018_33490).
6) D-erythro-1-(Imidazol-4-yl)glycerol 3-phosphate <=> 3-(Imidazol-4-yl)-2-oxopropyl phosphate. D-erythro-1-(Imidazol-4-yl)glycerol 3-phosphate <=> 3-(Imidazol-4-yl)-2-oxopropyl phosphate + H2O (R03457, EC 4.2.1.19). Catalysed by imidazoleglycerol-phosphate dehydratase: hisB (IWGMT90018_33500).
7) 3-(Imidazol-4-yl)-2-oxopropyl phosphate <=> L-Histidinol phosphate. L-Histidinol phosphate + 2-Oxoglutarate <=> 3-(Imidazol-4-yl)-2-oxopropyl phosphate + L-Glutamate (R03243, EC 2.6.1.9). Catalysed by histidinol-phosphate aminotransferase: pat_1 (IWGMT90018_06950), IWGMT90018_24470, hisC (IWGMT90018_33510), pat_2 (IWGMT90018_61010).
8) L-Histidinol phosphate <=> L-Histidinol. L-Histidinol phosphate + H2O <=> L-Histidinol + Orthophosphate (R03013, EC 3.1.3.15). Catalysed by histidinol-phosphatase: IWGMT90018_15410.
9) L-Histidinol <=> L-Histidinal. L-Histidinol + NAD+ <=> L-Histidinal + NADH + H+ (R03012, EC 1.1.1.23). Catalysed by histidinol dehydrogenase: hisD (IWGMT90018_33520).
10) L-Histidinal <=> L-Histidine. L-Histidinal + H2O + NAD+ <=> L-Histidine + NADH + H+ (R01163, EC 1.1.1.23). Catalysed by histidinol dehydrogenase: hisD.

Siroheme biosynthesis, glutamyl-tRNA => siroheme (module M00846, complete in this genome)
1) L-Glutamyl-tRNA(Glu) <=> (S)-4-Amino-5-oxopentanoate. L-Glutamyl-tRNA(Glu) + NADPH + H+ <=> (S)-4-Amino-5-oxopentanoate + tRNA(Glu) + NADP+ (R04109, EC 1.2.1.70). Catalysed by glutamyl-tRNA reductase: hemA (IWGMT90018_08380).
2) (S)-4-Amino-5-oxopentanoate <=> 5-Aminolevulinate. 5-Aminolevulinate <=> (S)-4-Amino-5-oxopentanoate (R02272, EC 5.4.3.8). Catalysed by glutamate-1-semialdehyde 2,1-aminomutase: hemL (IWGMT90018_08570).
3) 5-Aminolevulinate <=> Porphobilinogen. 2 5-Aminolevulinate <=> Porphobilinogen + 2 H2O (R00036, EC 4.2.1.24). Catalysed by porphobilinogen synthase: hemB (IWGMT90018_08420).
4) Porphobilinogen <=> Hydroxymethylbilane. 4 Porphobilinogen + H2O <=> Hydroxymethylbilane + 4 Ammonia (R00084, EC 2.5.1.61). Catalysed by hydroxymethylbilane synthase: hemC (IWGMT90018_08390).
5) Hydroxymethylbilane <=> Uroporphyrinogen III. Hydroxymethylbilane <=> Uroporphyrinogen III + H2O (R03165, EC 4.2.1.75). Catalysed by uroporphyrinogen-III synthase: IWGMT90018_05370; uroporphyrinogen III methyltransferase / synthase: IWGMT90018_08400.
6) Uroporphyrinogen III <=> Precorrin 2. 2 S-Adenosyl-L-methionine + Uroporphyrinogen III <=> 2 S-Adenosyl-L-homocysteine + Precorrin 2 (R03194, EC 2.1.1.107). Catalysed by uroporphyrin-III C-methyltransferase / precorrin-2 dehydrogenase / sirohydrochlorin ferrochelatase: cysG (IWGMT90018_39420); uroporphyrinogen III methyltransferase / synthase: IWGMT90018_08400.
7) Precorrin 2 <=> Sirohydrochlorin. Precorrin 2 + NAD+ <=> Sirohydrochlorin + NADH + H+ (R03947, EC 1.3.1.76). Catalysed by uroporphyrin-III C-methyltransferase / precorrin-2 dehydrogenase / sirohydrochlorin ferrochelatase: cysG.
8) Sirohydrochlorin <=> Siroheme. Siroheme + 2 H+ <=> Fe2+ + Sirohydrochlorin (R02864, EC 4.99.1.4). Catalysed by uroporphyrin-III C-methyltransferase / precorrin-2 dehydrogenase / sirohydrochlorin ferrochelatase: cysG.

Glyoxylate cycle (module M00012, complete in this genome)
1) Acetyl-CoA + Oxaloacetate <=> Citrate. Citrate + CoA <=> Acetyl-CoA + H2O + Oxaloacetate (R00351, EC 2.3.3.1). Catalysed by citrate synthase: IWGMT90018_49620, gltA2 (IWGMT90018_53220), citA (IWGMT90018_53300).
2) Citrate <=> cis-Aconitate. Citrate <=> cis-Aconitate + H2O (R01325, EC 4.2.1.3). Catalysed by aconitate hydratase: acn (IWGMT90018_34950).
3) cis-Aconitate <=> Isocitrate. Isocitrate <=> cis-Aconitate + H2O (R01900, EC 4.2.1.3). Catalysed by aconitate hydratase: acn.
4) Isocitrate <=> Glyoxylate. Isocitrate <=> Succinate + Glyoxylate (R00479, EC 4.1.3.1). Catalysed by isocitrate/methylisocitrate lyase: aceA_1 (IWGMT90018_07960), aceA_2 (IWGMT90018_29130).
5) Acetyl-CoA + Glyoxylate <=> (S)-Malate. (S)-Malate + CoA <=> Acetyl-CoA + H2O + Glyoxylate (R00472, EC 2.3.3.9). Catalysed by malate synthase: glcB (IWGMT90018_30120).
6) (S)-Malate <=> Oxaloacetate. (S)-Malate + NAD+ <=> Oxaloacetate + NADH + H+ (R00342, EC 1.1.1.37). Catalysed by malate dehydrogenase: mdh (IWGMT90018_48180).

Threonine biosynthesis, aspartate => homoserine => threonine (module M00018, complete in this genome)
1) L-Aspartate <=> 4-Phospho-L-aspartate. ATP + L-Aspartate <=> ADP + 4-Phospho-L-aspartate (R00480, EC 2.7.2.4). Catalysed by aspartate kinase: ask (IWGMT90018_59510).
2) 4-Phospho-L-aspartate <=> L-Aspartate 4-semialdehyde. L-Aspartate 4-semialdehyde + Orthophosphate + NADP+ <=> 4-Phospho-L-aspartate + NADPH + H+ (R02291, EC 1.2.1.11). Catalysed by aspartate-semialdehyde dehydrogenase: asd (IWGMT90018_59500).
3) L-Aspartate 4-semialdehyde <=> L-Homoserine. L-Homoserine + NAD+ <=> L-Aspartate 4-semialdehyde + NADH + H+ (R01773, EC 1.1.1.3). Catalysed by homoserine dehydrogenase: hom (IWGMT90018_42830). Alternatively: L-Homoserine + NADP+ <=> L-Aspartate 4-semialdehyde + NADPH + H+ (R01775, EC 1.1.1.3). Catalysed by homoserine dehydrogenase: hom.
4) L-Homoserine <=> O-Phospho-L-homoserine. ATP + L-Homoserine <=> ADP + O-Phospho-L-homoserine (R01771, EC 2.7.1.39). Catalysed by homoserine kinase: thrB (IWGMT90018_42810).
5) O-Phospho-L-homoserine <=> L-Threonine. O-Phospho-L-homoserine + H2O <=> L-Threonine + Orthophosphate (R01466, EC 4.2.3.1). Catalysed by threonine synthase: thrC (IWGMT90018_42820).

Lycopene biosynthesis, geranylgeranyl-PP => lycopene (module M00097, complete in this genome)
1) Geranylgeranyl diphosphate <=> Prephytoene diphosphate. 2 Geranylgeranyl diphosphate <=> Diphosphate + Prephytoene diphosphate (R02065, EC 2.5.1.32). Catalysed by 15-cis-phytoene synthase: IWGMT90018_18030.
2) Prephytoene diphosphate <=> 15-cis-Phytoene. Prephytoene diphosphate <=> Diphosphate + 15-cis-Phytoene (R04218, EC 2.5.1.32). Catalysed by 15-cis-phytoene synthase: IWGMT90018_18030.
3) 15-cis-Phytoene <=> 15,9'-dicis-Phytofluene. Reaction R09653.
4) 15,9'-dicis-Phytofluene <=> 9,15,9'-tricis-zeta-Carotene. Reaction R09654.
5) 9,15,9'-tricis-zeta-Carotene <=> 9,9'-dicis-zeta-Carotene. Reaction R09655.
6) 9,9'-dicis-zeta-Carotene <=> 7,9,9'-tricis-Neurosporene. Reaction R09656.
7) 7,9,9'-tricis-Neurosporene <=> 7,9,7',9'-tetracis-Lycopene. Reaction R09658.
8) 7,9,7',9'-tetracis-Lycopene <=> Lycopene. Reaction R07512.
9) From the product of step 2: 15-cis-Phytoene <=> all-trans-Phytofluene. 15-cis-Phytoene + Acceptor <=> all-trans-Phytofluene + Reduced acceptor (R09692, EC 1.3.99.28, 1.3.99.29, 1.3.99.31). Catalysed by phytoene desaturase: IWGMT90018_18040.
10) all-trans-Phytofluene <=> all-trans-zeta-Carotene. all-trans-Phytofluene + Acceptor <=> all-trans-zeta-Carotene + Reduced acceptor (R04787, EC 1.3.99.28, 1.3.99.29, 1.3.99.31). Catalysed by phytoene desaturase: IWGMT90018_18040.
11) all-trans-zeta-Carotene <=> all-trans-Neurosporene. all-trans-zeta-Carotene + Reduced acceptor + Oxygen <=> all-trans-Neurosporene + 2 H2O + Acceptor (R04798, EC 1.3.99.26, 1.3.99.28, 1.3.99.31). Catalysed by phytoene desaturase: IWGMT90018_18040.
12) all-trans-Neurosporene <=> Lycopene. all-trans-Neurosporene + Reduced acceptor + Oxygen <=> Lycopene + Acceptor + 2 H2O (R04800, EC 1.3.99.26, 1.3.99.31). Catalysed by phytoene desaturase: IWGMT90018_18040.

Ornithine-ammonia cycle (module M00978, complete in this genome)
1) Ammonia <=> L-Glutamine. ATP + L-Glutamate + Ammonia <=> ADP + Orthophosphate + L-Glutamine (R00253, EC 6.3.1.2). Catalysed by glutamine synthetase: glnA1_1 (IWGMT90018_16890), glnA2 (IWGMT90018_24560), glnA1_2 (IWGMT90018_24600), glnA3 (IWGMT90018_29660), IWGMT90018_31600, glnA4 (IWGMT90018_39730).
2) L-Glutamine <=> Carbamoyl phosphate. 2 ATP + L-Glutamine + HCO3- + H2O <=> 2 ADP + Orthophosphate + L-Glutamate + Carbamoyl phosphate (R00575, EC 6.3.5.5). Catalysed by carbamoyl-phosphate synthase large subunit: carB (IWGMT90018_35850); carbamoyl-phosphate synthase small subunit: carA (IWGMT90018_35860).
3) Carbamoyl phosphate <=> L-Citrulline. Carbamoyl phosphate + L-Ornithine <=> Orthophosphate + L-Citrulline (R01398, EC 2.1.3.3). Catalysed by ornithine carbamoyltransferase: IWGMT90018_32370.
4) L-Citrulline <=> N-(L-Arginino)succinate. ATP + L-Citrulline + L-Aspartate <=> AMP + Diphosphate + N-(L-Arginino)succinate (R01954, EC 6.3.4.5). Catalysed by argininosuccinate synthase: argG (IWGMT90018_32340).
5) N-(L-Arginino)succinate <=> L-Arginine. N-(L-Arginino)succinate <=> Fumarate + L-Arginine (R01086, EC 4.3.2.1). Catalysed by argininosuccinate lyase: argH (IWGMT90018_32320).
6) L-Arginine <=> CO2 + Ammonia. L-Arginine + 2 H2O <=> L-Ornithine + CO2 + 2 Ammonia (R13308, EC 3.5.3.27). Catalysed by arginine dihydrolase: IWGMT90018_21880.

Pantothenate biosynthesis, valine/L-aspartate => pantothenate (module M00119, complete in this genome)
1) L-Valine <=> 3-Methyl-2-oxobutanoic acid. Reaction R01214 (ilvE), as in step 5 of module M00019.
2) 3-Methyl-2-oxobutanoic acid <=> 2-Dehydropantoate. 5,10-Methylenetetrahydrofolate + 3-Methyl-2-oxobutanoic acid + H2O <=> Tetrahydrofolate + 2-Dehydropantoate (R01226, EC 2.1.2.11). Catalysed by 3-methyl-2-oxobutanoate hydroxymethyltransferase: IWGMT90018_24530.
3) 2-Dehydropantoate <=> (R)-Pantoate. (R)-Pantoate + NADP+ <=> 2-Dehydropantoate + NADPH + H+ (R02472, EC 1.1.1.169). Catalysed by 2-dehydropantoate 2-reductase: IWGMT90018_08540, IWGMT90018_36470.
4) New starting compound: L-Aspartate <=> beta-Alanine. L-Aspartate <=> beta-Alanine + CO2 (R00489, EC 4.1.1.11, 4.1.1.15). Catalysed by aspartate 1-decarboxylase: IWGMT90018_57970; glutamate decarboxylase: gadB (IWGMT90018_11130).
5) (R)-Pantoate + beta-Alanine <=> Pantothenate. ATP + (R)-Pantoate + beta-Alanine <=> AMP + Diphosphate + Pantothenate (R02473, EC 6.3.2.1). Catalysed by pantoate--beta-alanine ligase: panC (IWGMT90018_57980).

Leucine biosynthesis, 2-oxoisovalerate => 2-oxoisocaproate (module M00432, complete in this genome)
1) 3-Methyl-2-oxobutanoic acid + Acetyl-CoA <=> alpha-Isopropylmalate. alpha-Isopropylmalate + CoA <=> Acetyl-CoA + 3-Methyl-2-oxobutanoic acid + H2O (R01213, EC 2.3.3.13). Catalysed by 2-isopropylmalate synthase: leuA (IWGMT90018_59830).
2) alpha-Isopropylmalate <=> (2R,3S)-3-Isopropylmalate. alpha-Isopropylmalate <=> 2-Isopropylmaleate + H2O (R03968, EC 4.2.1.33). Catalysed by 3-isopropylmalate/(R)-2-methylmalate dehydratase large subunit: leuC (IWGMT90018_18670); 3-isopropylmalate/(R)-2-methylmalate dehydratase small subunit: leuD (IWGMT90018_18680). Then: (2R,3S)-3-Isopropylmalate <=> 2-Isopropylmaleate + H2O (R04001, EC 4.2.1.33). Catalysed by 3-isopropylmalate/(R)-2-methylmalate dehydratase large subunit: leuC; 3-isopropylmalate/(R)-2-methylmalate dehydratase small subunit: leuD.
3) (2R,3S)-3-Isopropylmalate => 4-Methyl-2-oxopentanoate. (2R,3S)-3-Isopropylmalate + NAD+ <=> (2S)-2-Isopropyl-3-oxosuccinate + NADH + H+ (R04426, EC 1.1.1.85). Catalysed by 3-isopropylmalate dehydrogenase: leuB (IWGMT90018_18580). Then: 4-Methyl-2-oxopentanoate + CO2 <=> (2S)-2-Isopropyl-3-oxosuccinate (R01652). Non-enzymatic.

dTDP-L-Rha biosynthesis, Glc-1P => dTDP-L-Rha (module M00793, complete in this genome)
1) D-Glucose 1-phosphate <=> dTDP-glucose. dTTP + D-Glucose 1-phosphate <=> Diphosphate + dTDP-glucose (R02328, EC 2.7.7.24). Catalysed by glucose-1-phosphate thymidylyltransferase: IWGMT90018_06330.
2) dTDP-glucose <=> dTDP-4-oxo-6-deoxy-D-glucose. dTDP-glucose <=> dTDP-4-oxo-6-deoxy-D-glucose + H2O (R06513, EC 4.2.1.46). Catalysed by dTDP-glucose 4,6-dehydratase: rmlB (IWGMT90018_10810), IWGMT90018_34160.
3) dTDP-4-oxo-6-deoxy-D-glucose <=> dTDP-4-dehydro-beta-L-rhamnose (R06514, EC 5.1.3.13). Catalysed by dTDP-4-dehydrorhamnose 3,5-epimerase: rmlC (IWGMT90018_10800), IWGMT90018_51610.
4) dTDP-4-dehydro-beta-L-rhamnose <=> dTDP-L-rhamnose. dTDP-L-rhamnose + NADP+ <=> dTDP-4-dehydro-beta-L-rhamnose + NADPH + H+ (R02777, EC 1.1.1.133). Catalysed by dTDP-4-dehydrorhamnose reductase: rmlD (IWGMT90018_13140).

C10-C20 isoprenoid biosynthesis, bacteria (module M00364, complete in this genome)
1) Dimethylallyl diphosphate + Isopentenyl diphosphate <=> Geranyl diphosphate. Dimethylallyl diphosphate + Isopentenyl diphosphate <=> Diphosphate + Geranyl diphosphate (R01658, EC 2.5.1.1). Catalysed by geranylgeranyl diphosphate synthase, type I: IWGMT90018_18050, idsA2 (IWGMT90018_25160); geranylgeranyl diphosphate synthase, type II: IWGMT90018_38900.
2) Geranyl diphosphate + Isopentenyl diphosphate <=> trans,trans-Farnesyl diphosphate. Geranyl diphosphate + Isopentenyl diphosphate <=> Diphosphate + trans,trans-Farnesyl diphosphate (R02003, EC 2.5.1.10). Catalysed by geranylgeranyl diphosphate synthase, type I: IWGMT90018_18050, idsA2; geranylgeranyl diphosphate synthase, type II: IWGMT90018_38900.
3) trans,trans-Farnesyl diphosphate + Isopentenyl diphosphate <=> Geranylgeranyl diphosphate. trans,trans-Farnesyl diphosphate + Isopentenyl diphosphate <=> Diphosphate + Geranylgeranyl diphosphate (R02061, EC 2.5.1.29). Catalysed by geranylgeranyl diphosphate synthase, type I: IWGMT90018_18050, idsA2; geranylgeranyl diphosphate synthase, type II: IWGMT90018_38900.

Ergothioneine biosynthesis, bacteria, histidine => ergothioneine (module M01062, complete in this genome)
1) L-Glutamate + L-Cysteine => gamma-L-Glutamyl-L-cysteine. ATP + L-Glutamate + L-Cysteine <=> ADP + Orthophosphate + gamma-L-Glutamyl-L-cysteine (R00894, EC 6.3.2.2). Catalysed by glutamate---cysteine ligase: gshA_1 (IWGMT90018_40870), gshA_2 (IWGMT90018_59450).
2) New starting compound: L-Histidine => Hercynine. L-Histidine + 3 S-Adenosyl-L-methionine + H+ <=> Hercynine + 3 S-Adenosyl-L-homocysteine (R01169, EC 2.1.1.44). Catalysed by L-histidine Nalpha-methyltransferase: IWGMT90018_18990, egtD (IWGMT90018_59420).
3) gamma-L-Glutamyl-L-cysteine + Hercynine => gamma-L-Glutamyl-S-(hercyn-2-yl)-L-cysteine S-oxide. Hercynine + gamma-L-Glutamyl-L-cysteine + Oxygen <=> gamma-L-Glutamyl-S-(hercyn-2-yl)-L-cysteine S-oxide + H2O (R11013, EC 1.14.99.50). Catalysed by gamma-glutamyl hercynylcysteine S-oxide synthase: egtB (IWGMT90018_59440).
4) gamma-L-Glutamyl-S-(hercyn-2-yl)-L-cysteine S-oxide => S-(Hercyn-2-yl)-L-cysteine S-oxide. gamma-L-Glutamyl-S-(hercyn-2-yl)-L-cysteine S-oxide + H2O <=> S-(Hercyn-2-yl)-L-cysteine S-oxide + L-Glutamate (R11021, EC 3.5.1.118). Catalysed by gamma-glutamyl hercynylcysteine S-oxide hydrolase: egtC (IWGMT90018_59430).
5) S-(Hercyn-2-yl)-L-cysteine S-oxide => Ergothioneine. S-(Hercyn-2-yl)-L-cysteine S-oxide + Reduced acceptor <=> Ergothioneine + Pyruvate + Ammonia + Acceptor (R11023, EC 4.4.1.36). Catalysed by hercynylcysteine S-oxide lyase: egtE (IWGMT90018_59410).

Cysteine biosynthesis, serine => cysteine (module M00021, complete in this genome)
1) L-Serine <=> O-Acetyl-L-serine. L-Serine + Acetyl-CoA <=> O-Acetyl-L-serine + CoA (R00586, EC 2.3.1.30). Catalysed by serine O-acetyltransferase: cysE (IWGMT90018_21590), IWGMT90018_51540.
2) O-Acetyl-L-serine + Hydrogen sulfide <=> L-Cysteine. O-Acetyl-L-serine + Hydrogen sulfide <=> L-Cysteine + Acetate (R00897, EC 2.5.1.47). Catalysed by cysteine synthase: cysK (IWGMT90018_21600), IWGMT90018_58890.

Heme biosynthesis, plants and bacteria, glutamate => heme (module M00121, partly present)
1) L-Glutamate <=> L-Glutamyl-tRNA(Glu). tRNA(Glu) + L-Glutamate + ATP <=> L-Glutamyl-tRNA(Glu) + Diphosphate + AMP (R05578, EC 6.1.1.17). Catalysed by glutamyl-tRNA synthetase: gltX (IWGMT90018_18640).
2) L-Glutamyl-tRNA(Glu) <=> (S)-4-Amino-5-oxopentanoate. Reaction R04109 (hemA), as in step 1 of module M00846.
3) (S)-4-Amino-5-oxopentanoate <=> 5-Aminolevulinate. Reaction R02272 (hemL), as in step 2 of module M00846.
4) 5-Aminolevulinate <=> Porphobilinogen. Reaction R00036 (hemB), as in step 3 of module M00846.
5) Porphobilinogen <=> Hydroxymethylbilane. Reaction R00084 (hemC), as in step 4 of module M00846.
6) Hydroxymethylbilane <=> Uroporphyrinogen III. Reaction R03165 (IWGMT90018_05370, IWGMT90018_08400), as in step 5 of module M00846.
7) Uroporphyrinogen III <=> Coproporphyrinogen III. Uroporphyrinogen III <=> Coproporphyrinogen III + 4 CO2 (R03197, EC 4.1.1.37). Catalysed by uroporphyrinogen decarboxylase: hemE (IWGMT90018_38030).
8) Coproporphyrinogen III <=> Protoporphyrinogen IX. Reaction R03220 or R06895.
9) Protoporphyrinogen IX <=> Protoporphyrin. Protoporphyrinogen IX + 3 Oxygen <=> Protoporphyrin + 3 Hydrogen peroxide (R03222, EC 1.3.3.4). Catalysed by protoporphyrinogen/coproporphyrinogen III oxidase: IWGMT90018_38020, IWGMT90018_43040, IWGMT90018_44240, hemG_1 (IWGMT90018_44530), IWGMT90018_45460, hemG_2 (IWGMT90018_45640), IWGMT90018_45880, IWGMT90018_45940, IWGMT90018_46060, IWGMT90018_56120.
10) Protoporphyrin <=> Heme. Protoporphyrin + Fe2+ <=> Heme + 2 H+ (R00310, EC 4.98.1.1). Catalysed by protoporphyrin/coproporphyrin ferrochelatase: hemH (IWGMT90018_34850).

Riboflavin biosynthesis, plants and bacteria, GTP => riboflavin/FMN/FAD (module M00125, partly present)
1) GTP <=> 2,5-Diamino-6-(5-phospho-D-ribosylamino)pyrimidin-4(3H)-one. GTP + 4 H2O <=> Formate + 2,5-Diamino-6-(5-phospho-D-ribosylamino)pyrimidin-4(3H)-one + 2 Orthophosphate (R00425, EC 3.5.4.25). Catalysed by 3,4-dihydroxy 2-butanone 4-phosphate synthase / GTP cyclohydrolase II: ribBA (IWGMT90018_35590).
2) 2,5-Diamino-6-(5-phospho-D-ribosylamino)pyrimidin-4(3H)-one <=> 5-Amino-6-(5'-phosphoribosylamino)uracil. 2,5-Diamino-6-(5-phospho-D-ribosylamino)pyrimidin-4(3H)-one + H2O <=> 5-Amino-6-(5'-phosphoribosylamino)uracil + Ammonia (R03459, EC 3.5.4.26). Catalysed by diaminohydroxyphosphoribosylaminopyrimidine deaminase / 5-amino-6-(5-phosphoribosylamino)uracil reductase: ribG (IWGMT90018_35630).
3) 5-Amino-6-(5'-phosphoribosylamino)uracil <=> 5-Amino-6-(5'-phospho-D-ribitylamino)uracil. 5-Amino-6-(5'-phospho-D-ribitylamino)uracil + NADP+ <=> 5-Amino-6-(5'-phosphoribosylamino)uracil + NADPH + H+ (R03458, EC 1.1.1.193). Catalysed by diaminohydroxyphosphoribosylaminopyrimidine deaminase / 5-amino-6-(5-phosphoribosylamino)uracil reductase: ribG.
4) 5-Amino-6-(5'-phospho-D-ribitylamino)uracil <=> 5-Amino-6-(1-D-ribitylamino)uracil. Reaction R07280.
5) New starting compound: D-Ribulose 5-phosphate <=> L-3,4-Dihydroxybutan-2-one 4-phosphate. D-Ribulose 5-phosphate <=> L-3,4-Dihydroxybutan-2-one 4-phosphate + Formate (R07281, EC 4.1.99.12). Catalysed by 3,4-dihydroxy 2-butanone 4-phosphate synthase / GTP cyclohydrolase II: ribBA.
6) 5-Amino-6-(1-D-ribitylamino)uracil + L-3,4-Dihydroxybutan-2-one 4-phosphate <=> 6,7-Dimethyl-8-(D-ribityl)lumazine. 5-Amino-6-(1-D-ribitylamino)uracil + L-3,4-Dihydroxybutan-2-one 4-phosphate <=> 6,7-Dimethyl-8-(D-ribityl)lumazine + 2 H2O + Orthophosphate (R04457, EC 2.5.1.78). Catalysed by 6,7-dimethyl-8-ribityllumazine synthase: ribH (IWGMT90018_35580).
7) 6,7-Dimethyl-8-(D-ribityl)lumazine <=> Riboflavin. 2 6,7-Dimethyl-8-(D-ribityl)lumazine <=> Riboflavin + 5-Amino-6-(1-D-ribitylamino)uracil (R00066, EC 2.5.1.9). Catalysed by riboflavin synthase: ribE (IWGMT90018_35600).
8) Riboflavin <=> FMN. ATP + Riboflavin <=> ADP + FMN (R00549, EC 2.7.1.26). Catalysed by riboflavin kinase / FMN adenylyltransferase: ribF (IWGMT90018_39130).
9) FMN <=> FAD. ATP + FMN <=> Diphosphate + FAD (R00161, EC 2.7.7.2). Catalysed by riboflavin kinase / FMN adenylyltransferase: ribF.

C5 isoprenoid biosynthesis, non-mevalonate pathway (module M00096, partly present)
1) D-Glyceraldehyde 3-phosphate + Pyruvate <=> 1-Deoxy-D-xylulose 5-phosphate. Pyruvate + D-Glyceraldehyde 3-phosphate <=> 1-Deoxy-D-xylulose 5-phosphate + CO2 (R05636, EC 2.2.1.7). Catalysed by 1-deoxy-D-xylulose-5-phosphate synthase: dxs (IWGMT90018_38070).
2) 1-Deoxy-D-xylulose 5-phosphate <=> 2-C-Methyl-D-erythritol 4-phosphate. 2-C-Methyl-D-erythritol 4-phosphate + NADP+ <=> 1-Deoxy-D-xylulose 5-phosphate + NADPH + H+ (R05688, EC 1.1.1.267). Catalysed by 1-deoxy-D-xylulose-5-phosphate reductoisomerase: dxr (IWGMT90018_39810).
3) 2-C-Methyl-D-erythritol 4-phosphate <=> 4-(Cytidine 5'-diphospho)-2-C-methyl-D-erythritol. Reaction R05633.
4) 4-(Cytidine 5'-diphospho)-2-C-methyl-D-erythritol <=> 2-Phospho-4-(cytidine 5'-diphospho)-2-C-methyl-D-erythritol. 4-(Cytidine 5'-diphospho)-2-C-methyl-D-erythritol + ATP <=> 2-Phospho-4-(cytidine 5'-diphospho)-2-C-methyl-D-erythritol + ADP (R05634, EC 2.7.1.148). Catalysed by 4-diphosphocytidyl-2-C-methyl-D-erythritol kinase: ispE (IWGMT90018_51480).
5) 2-Phospho-4-(cytidine 5'-diphospho)-2-C-methyl-D-erythritol <=> 2-C-Methyl-D-erythritol 2,4-cyclodiphosphate. 2-Phospho-4-(cytidine 5'-diphospho)-2-C-methyl-D-erythritol <=> 2-C-Methyl-D-erythritol 2,4-cyclodiphosphate + CMP (R05637, EC 4.6.1.12). Catalysed by 2-C-methyl-D-erythritol 2,4-cyclodiphosphate synthase: ispF (IWGMT90018_57770).
6) 2-C-Methyl-D-erythritol 2,4-cyclodiphosphate <=> 1-Hydroxy-2-methyl-2-butenyl 4-diphosphate. 2-C-Methyl-D-erythritol 2,4-cyclodiphosphate + 2 Reduced ferredoxin <=> 1-Hydroxy-2-methyl-2-butenyl 4-diphosphate + H2O + 2 Oxidized ferredoxin (R08689, EC 1.17.7.1). Catalysed by (E)-4-hydroxy-3-methylbut-2-enyl-diphosphate synthase: ispG (IWGMT90018_39790). Alternatively: 1-Hydroxy-2-methyl-2-butenyl 4-diphosphate + H2O + Oxidized flavodoxin <=> 2-C-Methyl-D-erythritol 2,4-cyclodiphosphate + Reduced flavodoxin (R10859, EC 1.17.7.3). Catalysed by (E)-4-hydroxy-3-methylbut-2-enyl-diphosphate synthase: ispG.
7) 1-Hydroxy-2-methyl-2-butenyl 4-diphosphate <=> Isopentenyl diphosphate. 1-Hydroxy-2-methyl-2-butenyl 4-diphosphate + 2 Reduced ferredoxin + 2 H+ <=> Isopentenyl diphosphate + 2 Oxidized ferredoxin + H2O (R05884, EC 1.17.7.4). Catalysed by 4-hydroxy-3-methylbut-2-en-1-yl diphosphate reductase: ispH1 (IWGMT90018_50140).
8) Isopentenyl diphosphate <=> Dimethylallyl diphosphate (R01123, EC 5.3.3.2). Catalysed by isopentenyl-diphosphate Delta-isomerase: fni (IWGMT90018_17950).

Lysine biosynthesis, DAP aminotransferase pathway, aspartate => lysine (module M00527, partly present)
1) L-Aspartate <=> 4-Phospho-L-aspartate. Reaction R00480 (ask), as in step 1 of module M00018.
2) 4-Phospho-L-aspartate <=> L-Aspartate 4-semialdehyde. Reaction R02291 (asd), as in step 2 of module M00018.
3) L-Aspartate 4-semialdehyde <=> (2S,4S)-4-Hydroxy-2,3,4,5-tetrahydrodipicolinate. L-Aspartate 4-semialdehyde + Pyruvate <=> (2S,4S)-4-Hydroxy-2,3,4,5-tetrahydrodipicolinate + H2O (R10147, EC 4.3.3.7). Catalysed by 4-hydroxy-tetrahydrodipicolinate synthase: dapA2 (IWGMT90018_16580), dapA (IWGMT90018_38660), IWGMT90018_42060.
4) (2S,4S)-4-Hydroxy-2,3,4,5-tetrahydrodipicolinate <=> 2,3,4,5-Tetrahydrodipicolinate. 2,3,4,5-Tetrahydrodipicolinate + NAD+ + H2O <=> (2S,4S)-4-Hydroxy-2,3,4,5-tetrahydrodipicolinate + NADH + H+ (R04198, EC 1.17.1.8). Catalysed by 4-hydroxy-tetrahydrodipicolinate reductase: IWGMT90018_16270, dapB_3 (IWGMT90018_38980). Alternatively: 2,3,4,5-Tetrahydrodipicolinate + NADP+ + H2O <=> (2S,4S)-4-Hydroxy-2,3,4,5-tetrahydrodipicolinate + NADPH + H+ (R04199, EC 1.17.1.8). Catalysed by 4-hydroxy-tetrahydrodipicolinate reductase: IWGMT90018_16270, dapB_3.
5) 2,3,4,5-Tetrahydrodipicolinate <=> LL-2,6-Diaminoheptanedioate. Reaction R07613.
6) LL-2,6-Diaminoheptanedioate <=> meso-2,6-Diaminoheptanedioate (R02735, EC 5.1.1.7). Catalysed by diaminopimelate epimerase: dapF (IWGMT90018_38430).
7) meso-2,6-Diaminoheptanedioate <=> L-Lysine. meso-2,6-Diaminoheptanedioate <=> L-Lysine + CO2 (R00451, EC 4.1.1.20). Catalysed by diaminopimelate decarboxylase: lysA (IWGMT90018_42840), IWGMT90018_51350.

Menaquinone biosynthesis, chorismate (+ polyprenyl-PP) => menaquinol (module M00116, partly present)
1) Chorismate <=> Isochorismate (R01717, EC 5.4.4.2). Catalysed by isochorismate synthase: menF (IWGMT90018_13870).
2) Isochorismate <=> 2-Succinyl-5-enolpyruvyl-6-hydroxy-3-cyclohexene-1-carboxylate. Isochorismate + 2-Oxoglutarate <=> 2-Succinyl-5-enolpyruvyl-6-hydroxy-3-cyclohexene-1-carboxylate + CO2 (R08165, EC 2.2.1.9). Catalysed by 2-succinyl-5-enolpyruvyl-6-hydroxy-3-cyclohexene-1-carboxylate synthase: IWGMT90018_08920.
3) 2-Succinyl-5-enolpyruvyl-6-hydroxy-3-cyclohexene-1-carboxylate <=> (1R,6R)-6-Hydroxy-2-succinylcyclohexa-2,4-diene-1-carboxylate. Reaction R08166.
4) (1R,6R)-6-Hydroxy-2-succinylcyclohexa-2,4-diene-1-carboxylate <=> 2-Succinylbenzoate. 2-Succinylbenzoate + H2O <=> (1R,6R)-6-Hydroxy-2-succinylcyclohexa-2,4-diene-1-carboxylate (R04031, EC 4.2.1.113). Catalysed by o-succinylbenzoate synthase: menC (IWGMT90018_08880).
5) 2-Succinylbenzoate <=> 2-Succinylbenzoyl-CoA. ATP + 2-Succinylbenzoate + CoA <=> AMP + Diphosphate + 2-Succinylbenzoyl-CoA (R04030, EC 6.2.1.26). Catalysed by o-succinylbenzoate---CoA ligase: menE (IWGMT90018_08720).
6) 2-Succinylbenzoyl-CoA <=> 1,4-Dihydroxy-2-naphthoyl-CoA. 2-Succinylbenzoyl-CoA <=> 1,4-Dihydroxy-2-naphthoyl-CoA + H2O (R07263, EC 4.1.3.36). Catalysed by naphthoate synthase: menB (IWGMT90018_08810).
7) 1,4-Dihydroxy-2-naphthoyl-CoA <=> 1,4-Dihydroxy-2-naphthoate. Reaction R07262.
8) 1,4-Dihydroxy-2-naphthoate + all-trans-Polyprenyl diphosphate <=> Demethylmenaquinol. all-trans-Polyprenyl diphosphate + 1,4-Dihydroxy-2-naphthoate <=> Demethylmenaquinol + Diphosphate + CO2 (R10757, EC 2.5.1.74). Catalysed by 1,4-dihydroxy-2-naphthoate polyprenyltransferase: menA (IWGMT90018_08670).
9) Demethylmenaquinol <=> Menaquinol. Demethylmenaquinol + S-Adenosyl-L-methionine <=> Menaquinol + S-Adenosyl-L-homocysteine (R09736, EC 2.1.1.163). Catalysed by demethylmenaquinone methyltransferase / 2-methoxy-6-polyprenyl-1,4-benzoquinol methylase: menG (IWGMT90018_08960), IWGMT90018_26180, IWGMT90018_26390.

Shikimate pathway, phosphoenolpyruvate + erythrose-4P => chorismate (module M00022, partly present)
1) Phosphoenolpyruvate + D-Erythrose 4-phosphate <=> 2-Dehydro-3-deoxy-D-arabino-heptonate 7-phosphate. Reaction R01826.
2) 2-Dehydro-3-deoxy-D-arabino-heptonate 7-phosphate <=> 3-Dehydroquinate. 2-Dehydro-3-deoxy-D-arabino-heptonate 7-phosphate <=> 3-Dehydroquinate + Orthophosphate (R03083, EC 4.2.3.4). Catalysed by 3-dehydroquinate synthase: aroB (IWGMT90018_36260).
3) 3-Dehydroquinate <=> 3-Dehydroshikimate. 3-Dehydroquinate <=> 3-Dehydroshikimate + H2O (R03084, EC 4.2.1.10). Catalysed by 3-dehydroquinate dehydratase II: aroQ (IWGMT90018_36250).
4) 3-Dehydroshikimate <=> Shikimate. Reaction R02413.
5) Shikimate <=> Shikimate 3-phosphate. ATP + Shikimate <=> ADP + Shikimate 3-phosphate (R02412, EC 2.7.1.71). Catalysed by shikimate kinase: aroK_2 (IWGMT90018_36270).
